One subsystem of Path2Models BMID000000141041, a genome-scale metabolic model of Scheffersomyces stipitis (strain ATCC 58785 / CBS 6054 / NBRC 10063 / NRRL Y-11545): 21 reactions and 26 genes.
The model assigns no subsystems; reactions are grouped by the KEGG pathway of their KEGG reaction, so a group may be only a fragment of its pathway. Arrows are two-way because the pipeline did not curate directions.

1. D-fructose-1,6-bisphosphate D-glyceraldehyde-3-phosphate-lyase (glycerone-phosphate-forming), EC 4.1.2.13
   D-fructofuranose 1,6-bisphosphate(4-) <=> D-glyceraldehyde 3-phosphate + glycerone phosphate  (intracellular)
   Genes: FBA1 [PICST_85951]

2. Sedoheptulose-7-phosphate:D-glyceraldehyde-3-phosphate glycolaldehyde transferase, EC 2.2.1.1
   sedoheptulose 7-phosphate(2-) + D-glyceraldehyde 3-phosphate <=> D-xylulose 5-phosphate(2-) + D-ribose 5-phosphate  (intracellular)
   Genes: DHA1 [PICST_53327] or TKL1 [PICST_67105]

3. ATP:D-ribose-5-phosphate diphosphotransferase, EC 2.7.6.1
   H(+) + AMP + 5-phosphoribosyl diphosphate <=> ATP + D-ribose 5-phosphate  (intracellular)
   Genes: KPR4 [PICST_34307] or PRS1 [PICST_65580] or PRS2 [PICST_66107] or PRS5 [PICST_78248]

4. ATP:D-ribose 5-phosphotransferase, EC 2.7.1.15
   H(+) + ADP + D-ribose 5-phosphate <=> ATP + beta-D-ribose  (intracellular)
   Genes: RBK1 [PICST_75489]

5. D-ribose-5-phosphate aldose-ketose-isomerase, EC 5.3.1.20, 5.3.1.6
   D-ribulose 5-phosphate(2-) <=> D-ribose 5-phosphate  (intracellular)
   Genes: RPI1 [PICST_57049] or RKI1 [PICST_76151]

6. D-Ribose 1,5-phosphomutase, EC 5.4.2.2, 5.4.2.7
   alpha-D-ribose 1-phosphate(2-) <=> D-ribose 5-phosphate  (intracellular)
   Genes: PGM2 [PICST_77218] or PGM3 [PICST_91072]

7. D-Ribulose-5-phosphate 3-epimerase, EC 5.1.3.1
   D-xylulose 5-phosphate(2-) <=> D-ribulose 5-phosphate(2-)  (intracellular)
   Genes: RPE1 [PICST_50761]

8. 6-phospho-D-gluconate:NADP+ 2-oxidoreductase (decarboxylating), EC 1.1.1.-, 1.1.1.44
   CO(2) + D-ribulose 5-phosphate(2-) + NADPH <=> 6-phosphonatooxy-D-gluconate + NADP(+)  (intracellular)
   Genes: GND1 [PICST_69500]

9. 6-Phospho-D-glucono-1,5-lactone lactonohydrolase, EC 3.1.1.31
   H2O + 6-O-phosphono-D-glucono-1,5-lactone <=> H(+) + 6-phosphonatooxy-D-gluconate  (intracellular)
   Genes: PICST_60598 or SOL3 [PICST_82104]

10. ATP:D-Gluconate 6-phosphotransferase, EC 2.7.1.12
   H(+) + 6-phosphonatooxy-D-gluconate + ADP <=> ATP + D-gluconate  (intracellular)
   Genes: GLK2 [PICST_83065]

11. D-gluconate:NADP+ 2-oxidoreductase, EC 1.1.1.215
   H(+) + 2-dehydro-D-gluconate + NADPH <=> D-gluconate + NADP(+)  (intracellular)
   Genes: MDH97 [PICST_31562] or MDH98 [PICST_37336]

12. D-Gluconate:(acceptor) 2-oxidoreductase, EC 1.1.99.3
   H(+) + D-gluconate + FAD <=> H(+) + FADH2 + 2-dehydro-D-gluconate  (intracellular)
   Genes: MDH97 [PICST_31562] or MDH98 [PICST_37336]

13. D-glucose-6-phosphate:NADP+ 1-oxidoreductase, EC 1.1.1.49
   H(+) + 6-O-phosphono-D-glucono-1,5-lactone + NADPH <=> NADP(+) + beta-D-glucose 6-phosphate(2-)  (intracellular)
   Genes: ZWF1 [PICST_85065]

14. alpha-D-Glucose 6-phosphate ketol-isomerase, EC 5.1.3.15, 5.3.1.9
   alpha-D-glucose 6-phosphate(2-) <=> beta-D-glucose 6-phosphate(2-)  (intracellular)
   Genes: PGI1 [PICST_84923] or PICST_85423

15. D-Fructose 6-phosphate:D-glyceraldehyde-3-phosphate glycolaldehyde transferase, EC 2.2.1.1
   D-xylulose 5-phosphate(2-) + D-erythrose 4-phosphate(2-) <=> D-glyceraldehyde 3-phosphate + beta-D-fructofuranose 6-phosphate(2-)  (intracellular)
   Genes: DHA1 [PICST_53327] or TKL1 [PICST_67105]

16. sedoheptulose-7-phosphate:D-glyceraldehyde-3-phosphate glyceronetransferase, EC 2.2.1.2
   D-erythrose 4-phosphate(2-) + beta-D-fructofuranose 6-phosphate(2-) <=> sedoheptulose 7-phosphate(2-) + D-glyceraldehyde 3-phosphate  (intracellular)
   Genes: TAL1 [PICST_74289]

17. ATP:D-fructose-6-phosphate 1-phosphotransferase, EC 2.7.1.11
   H(+) + D-fructofuranose 1,6-bisphosphate(4-) + ADP <=> ATP + beta-D-fructofuranose 6-phosphate(2-)  (intracellular)
   Genes: PFK2 [PICST_66973] or PFK1 [PICST_70563] or FBP1 [PICST_51462]

18. D-Fructose-1,6-bisphosphate 1-phosphohydrolase, EC 3.1.3.11
   H2O + D-fructofuranose 1,6-bisphosphate(4-) <=> beta-D-fructofuranose 6-phosphate(2-) + phosphate  (intracellular)
   Genes: FBP1 [PICST_51462] or PFK2 [PICST_66973] or PFK1 [PICST_70563]

19. alpha-D-Glucose 6-phosphate ketol-isomerase, EC 5.3.1.9
   beta-D-fructofuranose 6-phosphate(2-) <=> alpha-D-glucose 6-phosphate(2-)  (intracellular)
   Genes: PGI1 [PICST_84923]

20. ADP:D-fructose-6-phosphate 1-phosphotransferase, EC 2.7.1.146
   H(+) + AMP + D-fructofuranose 1,6-bisphosphate(4-) <=> ADP + beta-D-fructofuranose 6-phosphate(2-)  (intracellular)
   Genes: FBP1 [PICST_51462] or PFK2 [PICST_66973] or PFK1 [PICST_70563]

21. R02750, EC 2.7.1.15
   H(+) + 2-deoxy-D-ribofuranose 5-phosphate(2-) + ADP <=> ATP + Deoxyribose  (intracellular)
   Genes: RBK1 [PICST_75489]

Genes: FBA1, PFK2, PFK1, FBP1, PGI1, PICST_85423, RBK1, KPR4, PRS1, PRS2, PRS5, DHA1, TKL1, RPI1, RKI1, RPE1, GND1, PICST_60598, SOL3, ZWF1, GLK2, TAL1, PGM2, PGM3, MDH97, MDH98

Subsystem: Pentose phosphate pathway